Lactobacillus plantarum strain Lp820 (Tjmoutinho/Lactobacillus): Purine metabolism
Organism: Lactiplantibacillus plantarum
46 reactions and 39 genes.
The model file names no subsystems; reactions are grouped by the subsystem or pathway that their identifiers have in BiGG, VMH, KEGG or MetaCyc, so a group may be only a fragment of its pathway.

- H2O + ATP → ADP + Phosphate + H+ in the cytosol. ATP phosphohydrolase (protein-secreting) (EC 3.6.1.15, 3.6.1.3, 3.6.1.5), encoded by 1590_._585_._peg_._2543 or 1590_._585_._peg_._636.
- ATP + APS ⇌ ADP + 3-phosphoadenylylsulfate + H+ in the cytosol. ATP:adenylylsulfate 3'-phosphotransferase (EC 2.7.1.25), encoded by 1590_._585_._peg_._2956.
- H2O + Guanosine 3',5'-bis(diphosphate) → PPi + GDP in the cytosol. guanosine-3',5'-bis(diphosphate) 3'-diphosphohydrolase (EC 3.1.7.2), encoded by 1590_._585_._peg_._999.
- ATP + AMP + H+ ⇌ 2 ADP in the cytosol. ATP:AMP phosphotransferase (EC 2.7.4.3), encoded by 1590_._585_._peg_._2677.
- GTP + trdrd → H2O + dGTP + trdox in the cytosol. 2'-Deoxyguanosine 5'-triphosphate:oxydized-thioredoxin 2'-oxidoreductase (EC 1.17.4.2), encoded by 1590_._585_._peg_._1818.
- ATP + dGDP ⇌ ADP + dGTP in the cytosol. ATP:dGDP phosphotransferase (EC 2.7.4.6), encoded by 1590_._585_._peg_._466.
- ATP + Deoxyguanosine ⇌ ADP + H+ + dGMP in the cytosol. ATP:deoxyguanosine 5'-phosphotransferase (EC 2.7.1.113), encoded by ((1590_._585_._peg_._2641 or 1590_._585_._peg_._2867) and (1590_._585_._peg_._2641 or 1590_._585_._peg_._2867)) or (1590_._585_._peg_._2641 or 1590_._585_._peg_._2867).
- ATP + H+ + dGMP ⇌ ADP + dGDP in the cytosol. ATP:(d)GMP phosphotransferase (EC 2.7.4.12, 2.7.4.8), encoded by 1590_._585_._peg_._3161 or 1590_._585_._peg_._3161.
- H2O + Adenosine ⇌ D-Ribose + Adenine in the cytosol. Adenosine ribohydrolase (EC 3.2.2.1, 3.2.2.7, 3.2.2.8), encoded by 1590_._585_._peg_._1529.
- H2O + Xanthosine ⇌ D-Ribose + XAN in the cytosol. Xanthosine ribohydrolase (EC 3.2.2.1, 3.2.2.8), encoded by 1590_._585_._peg_._1529.
- H2O + Inosine ⇌ D-Ribose + HYXN in the cytosol. Inosine ribohydrolase (EC 3.2.2.1, 3.2.2.2, 3.2.2.8), encoded by 1590_._585_._peg_._1529.
- H2O + Guanosine ⇌ D-Ribose + Guanine in the cytosol. Guanosine ribohydrolase (EC 3.2.2.1, 3.2.2.8), encoded by 1590_._585_._peg_._1529.
- PRPP + Guanine → PPi + H+ + GMP in the cytosol. GMP:diphosphate 5-phospho-alpha-D-ribosyltransferase (EC 2.4.2.22, 2.4.2.7, 2.4.2.8), encoded by 1590_._585_._peg_._731.
- NADPH + 2 H+ + GMP → NADP + NH3 + IMP in the cytosol. inosine-5'-phosphate:NADP+ oxidoreductase (aminating) (EC 1.6.6.8, 1.7.1.7), encoded by 1590_._585_._peg_._2213.
- GTP + L-Aspartate + IMP → Phosphate + GDP + 2 H+ + Adenylosuccinate in the cytosol. IMP:L-aspartate ligase (GDP-forming) (EC 6.3.4.4), encoded by 1590_._585_._peg_._2212.
- Adenylosuccinate ⇌ AMP + Fumarate in the cytosol. N6-(1,2-dicarboxyethyl)AMP AMP-lyase (fumarate-forming) (EC 4.3.2.2), encoded by 1590_._585_._peg_._2211 or 1590_._585_._peg_._2211.
- SAICAR ⇌ H+ + Fumarate + AICAR in the cytosol. 1-(5'-Phosphoribosyl)-5-amino-4-(N-succinocarboxamide)-imidazole AMP-lyase (EC 4.3.2.2), encoded by 1590_._585_._peg_._2211 or 1590_._585_._peg_._2211.
- 10-Formyltetrahydrofolate + AICAR ⇌ Tetrahydrofolate + FAICAR in the cytosol. 10-Formyltetrahydrofolate:5'-phosphoribosyl-5-amino-4-imidazolecarboxamide formyltransferase (EC 2.1.2.3), encoded by 1590_._585_._peg_._1631 and 1590_._585_._peg_._1631.
- 10-Formyltetrahydrofolate + GAR ⇌ H+ + Tetrahydrofolate + N-Formyl-GAR in the cytosol. 10-Formyltetrahydrofolate:5'-phosphoribosylglycinamide formyltransferase (EC 2.1.2.2), encoded by 1590_._585_._peg_._1632 or 1590_._585_._peg_._1632.
- H2O + ATP + L-Glutamine + N-Formyl-GAR → ADP + Phosphate + L-Glutamate + H+ + 5'-Phosphoribosylformylglycinamidine in the cytosol. 5'-Phosphoribosylformylglycinamide:L-glutamine amido-ligase (ADP-forming) (EC 6.3.5.3), encoded by 1590_._585_._peg_._1635 and 1590_._585_._peg_._1636 and 1590_._585_._peg_._1637.
- ATP + 5'-Phosphoribosylformylglycinamidine ⇌ ADP + Phosphate + H+ + AIR in the cytosol. 2-(Formamido)-N1-(5-phosphoribosyl)acetamidine cyclo-ligase (ADP-forming) (EC 6.3.3.1), encoded by 1590_._585_._peg_._1633 or 1590_._585_._peg_._1633.
- H2O + IMP ⇌ FAICAR in the cytosol. IMP 1,2-hydrolase (decyclizing) (EC 2.1.2.3, 3.5.4.10), encoded by 1590_._585_._peg_._1631 and 1590_._585_._peg_._1631.
- H2O + NAD + IMP ⇌ NADH + H+ + XMP in the cytosol. IMP:NAD+ oxidoreductase (EC 1.1.1.205), encoded by 1590_._585_._peg_._2142.
- ATP + H+ + GMP ⇌ ADP + GDP in the cytosol. ATP:GMP phosphotransferase (EC 2.7.4.8), encoded by 1590_._585_._peg_._3161 or 1590_._585_._peg_._3161.
- PRPP + HYXN → PPi + H+ + IMP in the cytosol. IMP:diphosphate phospho-D-ribosyltransferase (EC 2.4.2.8), encoded by 1590_._585_._peg_._731.
- PRPP + XAN → PPi + H+ + XMP in the cytosol. XMP:pyrophosphate phosphoribosyltransferase (EC 2.4.2.22, 2.4.2.8), encoded by 1590_._585_._peg_._731 or 1590_._585_._peg_._2746.
- H2O + H+ + Adenine → NH3 + HYXN in the cytosol. Adenine aminohydrolase (EC 3.5.4.2), encoded by 1590_._585_._peg_._19.
- PRPP + Adenine → PPi + AMP + H+ in the cytosol. AMP:diphosphate phospho-D-ribosyltransferase (EC 2.4.2.7, 2.4.2.8), encoded by 1590_._585_._peg_._1073 or 1590_._585_._peg_._2831.
- H2O + L-Glutamine + PRPP → PPi + L-Glutamate + H+ + 5-Phosphoribosylamine in the cytosol. 5-phosphoribosylamine:diphosphate phospho-alpha-D-ribosyltransferase (glutamate-amidating) (EC 2.4.2.14), encoded by 1590_._585_._peg_._1634 or 1590_._585_._peg_._3197.
- ATP + Glycine + 5-Phosphoribosylamine → ADP + Phosphate + H+ + GAR in the cytosol. 5-Phospho-D-ribosylamine:glycine ligase (ADP-forming) (EC 6.3.4.13), encoded by 1590_._585_._peg_._1630.
- ATP + GDP ⇌ ADP + GTP in the cytosol. ATP:GDP phosphotransferase (EC 2.7.4.6), encoded by 1590_._585_._peg_._466.
- ATP + L-Aspartate + 5'-Phosphoribosyl-4-carboxy-5-aminoimidazole → ADP + Phosphate + H+ + SAICAR in the cytosol. 1-(5-Phosphoribosyl)-5-amino-4-carboxyimidazole:L-aspartate ligase (ADP-forming) (EC 6.3.2.6), encoded by 1590_._585_._peg_._1638 or 1590_._585_._peg_._1633.
- ATP + IDP ⇌ ADP + ITP in the cytosol. ATP:IDP phosphotransferase (EC 2.7.4.6), encoded by 1590_._585_._peg_._466.
- H2O + ADPribose → AMP + 2 H+ + ribose-5-phosphate in the cytosol. ADPribose ribophosphohydrolase (EC 3.6.1.-, 3.6.1.13, 3.6.1.21), encoded by 1590_._585_._peg_._1159.
- ATP + Deoxyadenosine ⇌ ADP + H+ + dAMP in the cytosol. ATP:deoxyadenosine 5'-phosphotransferase (EC 2.7.1.76), encoded by (1590_._585_._peg_._2641 or 1590_._585_._peg_._2867) and (1590_._585_._peg_._2641 or 1590_._585_._peg_._2867).
- ATP + H+ + dAMP ⇌ ADP + dADP in the cytosol. ATP:dAMP phosphotransferase (EC 2.7.4.11, 2.7.4.3), encoded by 1590_._585_._peg_._2677.
- ATP + dADP ⇌ ADP + dATP in the cytosol. ATP:dADP phosphotransferase (EC 2.7.4.6), encoded by 1590_._585_._peg_._466.
- ADP + trdrd → H2O + dADP + trdox in the cytosol. 2'-Deoxyadenosine 5'-diphosphate:oxidized-thioredoxin 2'-oxidoreductase (EC 1.17.4.1), encoded by 1590_._585_._peg_._1594 and 1590_._585_._peg_._2073 and 1590_._585_._peg_._2074.
- ATP + GTP ⇌ AMP + 2 H+ + Guanosine 5'-triphosphate,3'-diphosphate in the cytosol. ATP:GTP 3'-diphosphotransferase (EC 2.7.6.5), encoded by 1590_._585_._peg_._999 or (1590_._585_._peg_._1197 or 1590_._585_._peg_._502).
- H2O + 2',3'-Cyclic AMP → H+ + 3'-AMP in the cytosol. 2',3'-Cyclic AMP 3'-nucleotidohydrolase (EC 3.1.4.16), encoded by 1590_._585_._peg_._60.
- H2O + 2',3'-Cyclic GMP → H+ + Gp in the cytosol. 2',3'-Cyclic GMP 3'-nucleotidohydrolase (EC 3.1.4.16), encoded by 1590_._585_._peg_._60.
- ATP + Adenosine ⇌ ADP + AMP + H+ in the cytosol. ATP:adenosine 5'-phosphotransferase (EC 2.7.1.20, 2.7.1.74), encoded by 1590_._585_._peg_._3072.
- GDP + trdrd → H2O + dGDP + trdox in the cytosol. 2'-Deoxyguanosine 5'-diphosphate:oxidized-thioredoxin 2'-oxidoreductase (EC 1.17.4.1), encoded by 1590_._585_._peg_._1594 and 1590_._585_._peg_._2073 and 1590_._585_._peg_._2074.
- H2O + 5-Hydroxyisourate → H+ + 5-Hydroxy-2-oxo-4-ureido-2,5-dihydro-1H-imidazole-5-carboxylate in the cytosol. 5-Hydroxyisourate amidohydrolase (EC 3.5.2.17), encoded by 1590_._585_._peg_._1618.
- 5-Hydroxy-2-oxo-4-ureido-2,5-dihydro-1H-imidazole-5-carboxylate → CO2 + (R)-Allantoin in the cytosol. rxn04457, no gene assigned.
- ATP + trdrd → H2O + dATP + trdox in the cytosol. 2'-Deoxyadenosine 5'-triphosphate:oxydized-thioredoxin 2'-oxidoreductase (EC 1.17.4.2), encoded by 1590_._585_._peg_._1818.